Organism: Bos taurus
Category: Metabolic
Propagated by homology from PW026132

Description
A triglyceride (TG, triacylglycerol, TAG, or triacylglyceride) is an ester derived from glycerol and three fatty acids. Triglycerides are the main constituents of body fat in humans and other animals, as well as vegetable fat. They are also present in the blood to enable the bidirectional transference of adipose fat and blood glucose from the liver, and are a major component of human skin oils. (Wikipedia) De novo biosynthesis of triglycerides is also known as the phosphatidic acid pathway, and it is mainly associated with the liver and adipose tissue. All membrane-localized enzymes are coloured dark green in the image. First, dihydroxyacetone phosphate (or glycerone phosphate) from glycolysis is used by the cytosolic enzyme glycerol-3-phosphate dehydrogenase [NAD(+)] to synthesize sn-glycerol 3-phosphate. Second, the mitochondrial outer membrane enzyme glycerol-3-phosphate acyltransferase esterifies an acyl-group to the sn-1 position of sn-glycerol 3-phosphate to form 1-acyl-sn-glycerol 3-phosphate (lysophosphatidic acid or LPA). The next three steps are localized to the endoplasmic reticulum membrane. The enzyme 1-acyl-sn-glycerol-3-phosphate acyltransferase converts LPA into phosphatidic acid (1,2-diacyl-sn-glycerol 3-phosphate) by esterifying an acyl-group to the sn-2 position of the glycerol backbone. Next, magnesium-dependent phosphatidate phosphatase catalyzes the conversion of phosphatidic acid into diacylglycerol. Last, the enzyme diacylglycerol O-acyltransferase synthesizes triacylglycerol from diacylglycerol and a fatty acyl-CoA.

Reactions among these elements
1. Dihydroxyacetone phosphate + NADH => Glycerol 3-phosphate + NAD; catalysed by Glycerol-3-phosphate dehydrogenase [NAD(+)], cytoplasmic (GPD1)
2. Adrenoyl-CoA + Glycerol 3-phosphate => Coenzyme A + LysoPA(22:4(7Z,10Z,13Z,16Z)/0:0); catalysed by Glycerol-3-phosphate acyltransferase (GNPAT)
3. LysoPA(22:4(7Z,10Z,13Z,16Z)/0:0) + Eicosanoyl-CoA => Coenzyme A + PA(22:4(7Z,10Z,13Z,16Z)/20:0); catalysed by 1-Acyl-sn-glycerol-3-phosphate acyltransferase
4. PA(22:4(7Z,10Z,13Z,16Z)/20:0) + Water => DG(22:4(7Z,10Z,13Z,16Z)/20:0/0:0) + Phosphate; catalysed by Phosphatidate phosphatase
5. DG(22:4(7Z,10Z,13Z,16Z)/20:0/0:0) + Clupanodonoyl-CoA => TG(22:4(7Z,10Z,13Z,16Z)/20:0/22:5(7Z,10Z,13Z,16Z,19Z)) + Coenzyme A; catalysed by Diacylglycerol O-acyltransferase

Proteins
Glycerol-3-phosphate dehydrogenase [NAD(+)], cytoplasmic (GPD1, Q5EA88)

Metabolites
Adrenoyl-CoA; Clupanodonoyl-CoA; Coenzyme A; DG(22:4(7Z,10Z,13Z,16Z)/20:0/0:0); Dihydroxyacetone phosphate; Eicosanoyl-CoA; Glycerol 3-phosphate; Hydrogen Ion; LysoPA(22:4(7Z,10Z,13Z,16Z)/0:0); NAD; NADH; PA(22:4(7Z,10Z,13Z,16Z)/20:0); Phosphate; TG(22:4(7Z,10Z,13Z,16Z)/20:0/22:5(7Z,10Z,13Z,16Z,19Z)); Water

Pathway: De Novo Triacylglycerol Biosynthesis TG(22:4(7Z,10Z,13Z,16Z)/20:0/22:5(7Z,10Z,13Z,16Z,19Z)) (PW159165)